Pentose phosphate pathway in Bacillus pumilus
Subsystem of KBase model GCF_001578205.1, a genome-scale metabolic model of Bacillus pumilus. It holds 19 reactions and 19 genes.
The model file names no subsystems; reactions are grouped by the subsystem or pathway that their identifiers have in BiGG, VMH, KEGG or MetaCyc, so a group may be only a fragment of its pathway.

1. beta-D-Glucose:NAD+ 1-oxoreductase, EC 1.1.1.118, 1.1.1.47
   NAD + beta-D-Glucose <=> NADH + H+ + Gluconolactone  (cytosol)
   Genes: UP12_RS06805 and UP12_RS01615 and UP12_RS10785
   KEGG R01520

2. beta-D-Glucose:NADP+ 1-oxoreductase, EC 1.1.1.119, 1.1.1.47
   NADP + beta-D-Glucose <=> NADPH + H+ + Gluconolactone  (cytosol)
   Genes: UP12_RS06805 and UP12_RS01615 and UP12_RS10785
   KEGG R01521

3. ATP:D-ribose 5-phosphotransferase, EC 2.7.1.15
   ATP + D-Ribose <=> ADP + H+ + ribose-5-phosphate  (cytosol)
   Genes: UP12_RS16875
   KEGG R01051

4. D-ribose-5-phosphate aldose-ketose-isomerase, EC 5.3.1.6
   ribose-5-phosphate <=> D-Ribulose5-phosphate  (cytosol)
   Genes: UP12_RS17220
   KEGG R01056

5. D-Ribulose-5-phosphate 3-epimerase, EC 5.1.3.1
   D-Ribulose5-phosphate <=> D-Xylulose5-phosphate  (cytosol)
   Genes: UP12_RS09010 and UP12_RS07685
   KEGG R01529

6. Sedoheptulose-7-phosphate:D-glyceraldehyde-3-phosphate glycolaldehyde transferase, EC 2.2.1.1
   Glyceraldehyde3-phosphate + Sedoheptulose7-phosphate <=> ribose-5-phosphate + D-Xylulose5-phosphate  (cytosol)
   Genes: UP12_RS08690
   KEGG R01641

7. ATP:D-ribose-5-phosphate diphosphotransferase, EC 2.7.6.1
   ATP + ribose-5-phosphate <=> AMP + H+ + PRPP  (cytosol)
   Genes: UP12_RS00325
   KEGG R01049

8. D-Ribose 1,5-phosphomutase, EC 5.4.2.2, 5.4.2.7
   Ribose 1-phosphate <=> ribose-5-phosphate  (cytosol)
   Genes: UP12_RS10575
   KEGG R01057

9. D-arabino-hex-3-ulose-6-phosphate formaldehyde-lyase (D-ribulose-5-phosphate-forming), EC 4.1.2.43
   Formaldehyde + D-Ribulose5-phosphate <=> D-arabino-6-Phospho-hex-3-ulose  (cytosol)
   Genes: UP12_RS11770
   KEGG R05338

10. ATP:2-dehydro-3-deoxy-D-gluconate 6-phosphotransferase, EC 2.7.1.178, 2.7.1.45
   ATP + 2-keto-3-deoxygluconate <=> ADP + H+ + 2-Keto-3-deoxy-6-phosphogluconate  (cytosol)
   Genes: UP12_RS16780
   KEGG R01541

11. 2-dehydro-3-deoxy-D-gluconate-6-phosphate D-glyceraldehyde-3-phosphate-lyase, EC 4.1.2.-, 4.1.2.14
   2-Keto-3-deoxy-6-phosphogluconate <=> Pyruvate + Glyceraldehyde3-phosphate  (cytosol)
   Genes: UP12_RS16775
   KEGG R05605

12. sedoheptulose-7-phosphate:D-glyceraldehyde-3-phosphate glyceronetransferase, EC 2.2.1.2
   Glyceraldehyde3-phosphate + Sedoheptulose7-phosphate <=> D-fructose-6-phosphate + D-Erythrose4-phosphate  (cytosol)
   Genes: UP12_RS17305
   KEGG R08575

13. 2-deoxy-D-ribose-5-phosphate acetaldehyde-lyase (D-glyceraldehyde-3-phosphate-forming), EC 4.1.2.4
   deoxyribose-5-phosphate <=> Acetaldehyde + Glyceraldehyde3-phosphate  (cytosol)
   Genes: UP12_RS18360
   KEGG R01066

14. 2-Deoxy-D-ribose 1-phosphate 1,5-phosphomutase, EC 5.4.2.7
   deoxyribose-1-phosphate <=> deoxyribose-5-phosphate  (cytosol)
   Genes: UP12_RS10575
   KEGG R02749

15. Deoxyribokinase, EC 2.7.1.15
   ADP + H+ + deoxyribose-5-phosphate <=> ATP + Thyminose  (cytosol)
   Genes: UP12_RS16875
   KEGG R02750

16. ATP:D-Gluconate 6-phosphotransferase, EC 2.7.1.12
   ATP + GLCN <=> ADP + H+ + 6-Phospho-D-gluconate  (cytosol)
   Genes: UP12_RS18450
   KEGG R01737

17. 6-Phospho-D-gluconate:NADP+ 2-oxidoreductase (decarboxylating), EC 1.1.1.351, 1.1.1.44
   NADP + 6-Phospho-D-gluconate => NADPH + CO2 + D-Ribulose5-phosphate  (cytosol)
   Genes: UP12_RS10795
   KEGG R01528

18. beta-D-Glucose-6-phosphate:NADP+ 1-oxoreductase, EC 1.1.1.49
   NADP + beta-D-Glucose 6-phosphate <=> NADPH + H+ + 6-phospho-D-glucono-1-5-lactone  (cytosol)
   Genes: UP12_RS10755
   KEGG R02736

19. 6-Phospho-D-glucono-1,5-lactone lactonohydrolase, EC 3.1.1.31
   H2O + 6-phospho-D-glucono-1-5-lactone => H+ + 6-Phospho-D-gluconate  (cytosol)
   Genes: UP12_RS12435
   KEGG R02035

Genes: UP12_RS06805, UP12_RS01615, UP12_RS10785, UP12_RS16775, UP12_RS17220, UP12_RS16875, UP12_RS16780, UP12_RS09010, UP12_RS07685, UP12_RS11770, UP12_RS12435, UP12_RS17305, UP12_RS10575, UP12_RS18360, UP12_RS00325, UP12_RS10795, UP12_RS08690, UP12_RS18450, UP12_RS10755